# Cardiolipin Biosynthesis CL(i-12:0/i-17:0/i-20:0/i-14:0) (SMP0052937, PW053845)

Organism: Homo sapiens
Category: Disease

## Description
Cardiolipin (CL) is an important component of the inner mitochondrial membrane where it constitutes about 20% of the total lipid composition. It is essential for the optimal function of numerous enzymes that are involved in mitochondrial energy metabolism. (Wikipedia) Cardiolipin biosynthesis occurs mainly in the mitochondria, but there also exists an alternative synthesis route for CDP-diacylglycerol that takes place in the endoplasmic reticulum. This second route may supplement this pathway. All membrane-localized enzymes are coloured dark green in the image. First, dihydroxyacetone phosphate (or glycerone phosphate) from glycolysis is used by the cytosolic enzyme glycerol-3-phosphate dehydrogenase [NAD(+)] to synthesize sn-glycerol 3-phosphate. Second, the mitochondrial outer membrane enzyme glycerol-3-phosphate acyltransferase esterifies an acyl-group to the sn-1 position of sn-glycerol 3-phosphate to form 1-acyl-sn-glycerol 3-phosphate (lysophosphatidic acid or LPA). Third, the enzyme 1-acyl-sn-glycerol-3-phosphate acyltransferase converts LPA into phosphatidic acid (PA or 1,2-diacyl-sn-glycerol 3-phosphate) by esterifying an acyl-group to the sn-2 position of the glycerol backbone. PA is then transferred to the inner mitochondrial membrane to continue cardiolipin synthesis. Fourth, magnesium-dependent phosphatidate cytidylyltransferase catalyzes the conversion of PA into CDP-diacylglycerol. Fifth, CDP-diacylglycerol--glycerol-3-phosphate 3-phosphatidyltransferase synthesizes phosphatidylglycerophosphate (PGP). Sixth, phosphatidylglycerophosphatase and protein-tyrosine phosphatase dephosphorylates PGP to form phosphatidylglycerol (PG). Last, cardiolipin synthase catalyzes the synthesis of cardiolipin by transferring a phosphatidyl group from a second CDP-diacylglycerol to PG. It requires a divalent metal cation cofactor. Newly synthesized cardiolipins undergo remodeling, a process carried out by the enzyme tafazzin. A mutated tafazzin gene disrupts this post-synthetic remodeling and causes Barth syndrome (BTHS), an X-linked human disease (PMID: 16973164). BTHS patients seem to lack acyl specificity and consequently, many potential cardiolipin species can exist (PMID: 16226238).

## Steps
1. NADH + Dihydroxyacetone phosphate + Hydrogen Ion => NAD + Glycerol 3-phosphate; catalysed by Glycerol-3-phosphate dehydrogenase [NAD(+)], cytoplasmic (GPD1)
2. Isododecanoyl-CoA + Glycerol 3-phosphate => Coenzyme A + LPA(i-12:0/0:0); catalysed by Glycerol-3-phosphate acyltransferase 1, mitochondrial (GPAM)
3. LPA(i-12:0/0:0) + Isoheptadecanoyl-CoA => Coenzyme A + PA(i-12:0/i-17:0); catalysed by 1-acyl-sn-glycerol-3-phosphate acyltransferase epsilon (AGPAT5)
4. Cytidine triphosphate + PA(i-12:0/i-17:0) => CDP-DG(i-12:0/i-17:0) + Pyrophosphate; catalysed by Phosphatidate cytidylyltransferase 2 (CDS2); EC 2.7.7.41
5. CDP-DG(i-12:0/i-17:0) + Glycerol 3-phosphate => Cytidine monophosphate + PGP(i-12:0/i-17:0); catalysed by CDP-diacylglycerol--glycerol-3-phosphate 3-phosphatidyltransferase, mitochondrial (PGS1); EC 2.7.8.5
6. PGP(i-12:0/i-17:0) + Water => PG(i-12:0/i-17:0) + Phosphate; catalysed by Phosphatidylglycerophosphatase and protein-tyrosine phosphatase 1 (PTPMT1)
7. PG(i-12:0/i-17:0) + CDP-DG(i-20:0/i-14:0) => Cytidine monophosphate + CL(i-12:0/i-17:0/i-20:0/i-14:0); catalysed by Cardiolipin synthase (CRLS1)

## Linked pathways
Glycolysis via Dihydroxyacetone phosphate

## Proteins
Phosphatidate cytidylyltransferase 2 (CDS2, O95674); Cardiolipin synthase (CRLS1, Q9UJA2); CDP-diacylglycerol--glycerol-3-phosphate 3-phosphatidyltransferase, mitochondrial (PGS1, Q32NB8); Glycerol-3-phosphate acyltransferase 1, mitochondrial (GPAM, Q9HCL2); Glycerol-3-phosphate dehydrogenase [NAD(+)], cytoplasmic (GPD1, P21695); Phosphatidylglycerophosphatase and protein-tyrosine phosphatase 1 (PTPMT1, Q8WUK0); 1-acyl-sn-glycerol-3-phosphate acyltransferase epsilon (AGPAT5, Q9NUQ2)

## Metabolites
CDP-DG(i-12:0/i-17:0); CDP-DG(i-20:0/i-14:0); CL(i-12:0/i-17:0/i-20:0/i-14:0); Coenzyme A; Cytidine monophosphate; Cytidine triphosphate; Dihydroxyacetone phosphate; Glycerol 3-phosphate; Hydrogen Ion; Isododecanoyl-CoA; Isoheptadecanoyl-CoA; LPA(i-12:0/0:0); NAD; NADH; PA(i-12:0/i-17:0); PG(i-12:0/i-17:0); PGP(i-12:0/i-17:0); Phosphate; Pyrophosphate; Water

## References
PMID 16678169, PMID 21173190, PMID 22409430, PMID 18238778, PMID 16460752, PMID 24549054, PMID 7772607, PMID 14702039, PMID 17974005